One subsystem of AGORA2 Salmonella enterica subsp enterica serovar Agona str 27 O 98, a genome-scale metabolic model of Salmonella enterica subsp enterica serovar Agona str 27 O 98, version 2.01: 6 reactions and 14 genes.

1. GTP:alpha-D-glucose-1-phosphate guanylyltransferase
   D-Glucose 1-phosphate + GTP + proton → GDP-glucose + Diphosphate  (cytosol)
   Genes: WP_000011576.1 or SA27_RS14960

2. CDP-3,6-dideoxy-D-glucose 2-epimerase
   CDP-3,6-dideoxy-D-glucose ⇌ CDP-3,6-dideoxy-D-mannose  (cytosol)
   Genes: SA27_RS22770

3. ADP:glucose-1-phosphate adenylyltransferase
   ADP + D-Glucose 1-phosphate + proton ⇌ ADP alpha-D-glucoside(2-) + hydrogenphosphate  (cytosol)
   Genes: WP_001092269.1

4. Glucose-1-Phosphate Thymidylyltransferase, EC 2.7.7.24
   dTTP + D-Glucose 1-phosphate + proton → dTDP-glucose(2-) + Diphosphate  (cytosol)
   Genes: WP_000676080.1 or SA27_RS16315 or SA27_RS22785 or WP_000857531.1

5. DTDPglucose 4, 6-Dehydratase, EC 4.2.1.46
   dTDP-glucose(2-) → dTDP-4-dehydro-6-deoxy-alpha-D-glucose(2-) + Water  (cytosol)
   Genes: SA27_RS16305 or SA27_RS22780 or WP_000697849.1 or WP_000822143.1

6. ATP:D-ribose-5-phosphate 1-phosphotransferase
   ATP + alpha-D-Ribose 5-phosphate ⇌ ADP + proton + D-Ribose 1,5-bisphosphate  (cytosol)
   Genes: SA27_RS14330 or WP_000068097.1

Genes: WP_000011576.1, SA27_RS14960, SA27_RS22770, WP_001092269.1, WP_000676080.1, SA27_RS16315, SA27_RS22785, WP_000857531.1, SA27_RS14330, WP_000068097.1, SA27_RS16305, SA27_RS22780, WP_000697849.1, WP_000822143.1

Subsystem: Nucleotide sugar metabolism